One subsystem of AGORA 1.03 Staphylococcus xylosus DMB3-Bh1, a genome-scale metabolic model of Staphylococcus xylosus DMB3-Bh1: 13 reactions and 8 genes.

- ATP + Nicotinamide adenine dinucleotide -> ADP + proton + Nicotinamide adenine dinucleotide phosphate in the cytosol. NAD Kinase (EC 2.7.1.23), encoded by g.245259.CDS.1584.
- dTTP + Nicotinamide adenine dinucleotide -> dTDP + proton + Nicotinamide adenine dinucleotide phosphate in the cytosol. NAD kinase (dTTP) (EC 2.7.1.23), encoded by g.245259.CDS.1584.
- ATP + proton + NMN -> Nicotinamide adenine dinucleotide + Diphosphate in the cytosol. nicotinamide-nucleotide adenylyltransferase (EC 2.7.7.1, 2.7.7.18), encoded by g.245259.CDS.1466.
- ADP + proton + NMN -> ATP + N-Ribosylnicotinamide in the cytosol. NMN phosphatase, encoded by g.245259.CDS.1600.
- hydrogenphosphate + N-Ribosylnicotinamide <-> proton + Nicotinamide + alpha-D-Ribose 1-phosphate in the cytosol. Purine-Nucleoside Phosphorylase (EC 2.4.2, 2.4.2.1), encoded by g.245259.CDS.20.
- Water + Nicotinamide -> Nicotinate + Ammonium in the cytosol. nicotinamidase (EC 3.5.1.19), encoded by g.245259.CDS.131.
- proton + Nicotinate + 5-Phospho-alpha-D-ribose 1-diphosphate -> Nicotinate D-ribonucleotide + Diphosphate in the cytosol. NAPRTase (EC 2.4.2.11), encoded by g.245259.CDS.528.
- ATP + proton + Nicotinate D-ribonucleotide -> Deamino-NAD+ + Diphosphate in the cytosol. Nicotinate-Nucleotide Adenylyltransferase (EC 2.7.7.1, 2.7.7.18), encoded by g.245259.CDS.1466 or g.245259.CDS.1466.
- ATP + Deamino-NAD+ + Ammonium -> AMP + proton + Nicotinamide adenine dinucleotide + Diphosphate in the cytosol. NAD synthase (nh3) (EC 6.3.1.5, 6.3.5.1), encoded by g.245259.CDS.928.
- ATP + Deamino-NAD+ + L-glutamine + Water -> AMP + L-glutamate(1-) + proton + Nicotinamide adenine dinucleotide + Diphosphate in the cytosol. NAD Synthase (Glutamine-Hydrolysing) (EC 6.3.5.1), no gene assigned.
- 5,6-Dimethylbenzimidazole + Nicotinate D-ribonucleotide -> N1-(5-Phospho-alpha-D-ribosyl)-5,6-dimethylbenzimidazole + proton + Nicotinate in the cytosol. Nicotinate-nucleotide dimethylbenzimidazole phosphoribosyltransferase (EC 2.4.2.21), encoded by unknown gene.
- proton + Nicotinate + alpha-D-Ribose 1-phosphate <-> Nicotinate D-ribonucleoside + hydrogenphosphate in the cytosol. nucleotide phosphatase (EC 2.4.2.1), encoded by g.245259.CDS.20.
- 2 proton + 5-Phospho-alpha-D-ribose 1-diphosphate + quinolinate(2-) -> carbon dioxide + Nicotinate D-ribonucleotide + Diphosphate in the cytosol. Nicotinate-Nucleotide Diphosphorylase (Carboxylating) (EC 2.4.2.19), encoded by g.245259.CDS.2240.

Genes: g.245259.CDS.1584, g.245259.CDS.928, g.245259.CDS.528, g.245259.CDS.1466, g.245259.CDS.1600, g.245259.CDS.131, g.245259.CDS.2240, g.245259.CDS.20

Subsystem: NAD metabolism